6-hydroxymethyl-dihydropterin diphosphate biosynthesis IV (Plasmodium) in an organism or community that the file does not name
Subsystem of Oscillatoria-nigro-viridis (paromita98/RECONSTRUCTION-OF-GENOME-SCALE-METABOLIC-MODEL), a genome-scale metabolic model of an organism or community that the file does not name. It holds 7 reactions and 2 genes.

reaction | equation | compartment | EC | gene rule | PMID
rxn00299_c0: GTP 7,8-8,9-dihydrolase | H2O + GTP -> 2 H+ + Formate + 7,8-Dihydroneopterin 3'-triphosphate | cytosol | 3.5.4.16 | NC_019729_1_1100186_1100713 or NC_019729_1_6307848_6308387 | -
rxn03419_c0: formamidopyrimidine nucleoside triphosphate amidohydrolase | H2O + Formamidopyrimidine nucleoside triphosphate <-> H+ + Formate + 2,5-Diaminopyrimidine nucleoside triphosphate | cytosol | 3.5.4.16 | NC_019729_1_1100186_1100713 or NC_019729_1_6307848_6308387 | -
rxn03421_c0: 2,5-Diaminopyrimidine nucleoside triphosphate mutase | 2,5-Diaminopyrimidine nucleoside triphosphate <-> 2,5-Diamino-6-(5'-triphosphoryl-3',4'-trihydroxy-2'-oxopentyl)- amino-4-oxopyrimidine | cytosol | 3.5.4.16 | NC_019729_1_1100186_1100713 or NC_019729_1_6307848_6308387 | -
rxn03174_c0: 2-Amino-4-hydroxy-6-(erythro-1,2,3-trihydroxypropyl) dihydropteridine triphosphate hydrolase | 2,5-Diamino-6-(5'-triphosphoryl-3',4'-trihydroxy-2'-oxopentyl)- amino-4-oxopyrimidine -> H2O + 7,8-Dihydroneopterin 3'-triphosphate | cytosol | 3.5.4.16 | NC_019729_1_1100186_1100713 or NC_019729_1_6307848_6308387 | -
rxn00302_c0: GTP 8,9-hydrolase | H2O + GTP -> H+ + Formamidopyrimidine nucleoside triphosphate | cytosol | 3.5.4.16 | NC_019729_1_1100186_1100713 or NC_019729_1_6307848_6308387 | -
rxn02503_c0: ATP:2-amino-4-hydroxy-6-hydroxymethyl-7,8-dihydropteridine 6'-pyrophosphotransferase | ATP + 6-hydroxymethyl dihydropterin -> H+ + AMP + 2-Amino-4-hydroxy-6-hydroxymethyl-7-8-dihydropteridinediphosphate | cytosol | 2.7.6.3 | - | -
rxn45543_c0: 2-amino-4-hydroxy-6-hydroxymethyldihydropteridine diphosphokinase | ATP + 2-amino-6-[1-hydroxyethyl]-7-methyl-7,8-dihydropterin -> 2 H+ + AMP + [1-(2-amino-7-methyl-4-oxo-7,8-dihydro-3H-pteridin-6-yl)]ethyl diphosphate | cytosol | 2.7.6.3 | - | -

Genes: NC_019729_1_1100186_1100713, NC_019729_1_6307848_6308387